Methane metabolism in Streptococcus suis SC84
Subsystem of 568813.3 (emmamglass/PATHGENN), a genome-scale metabolic model of Streptococcus suis SC84. It holds 6 reactions and 6 genes.
The model file names no subsystems; reactions are grouped by the subsystem or pathway that their identifiers have in BiGG, VMH, KEGG or MetaCyc, so a group may be only a fragment of its pathway.
Identifiers like pgi:PG_0425 are KEGG genes, often of other species, which seem to stand in for this genome's matching genes.

- S-Formylglutathione + H2O <-> Formate + GSH + H+ in the cytosol. S-FORMYLGLUTATHIONE-HYDROLASE-RXN (EC 3.1.2.12), encoded by pgi:PG_0425.
- Formylmethanofuran + H2O <-> Methanofuran + Formate in the cytosol. rxn07849 (EC 1.2.99.5), encoded by mhi:Mhar_0798.
- H4MPT + L-Serine <-> 5,10-Methylenetetrahydromethanopterin + H2O + Glycine in the cytosol. 5,10-methylenetetrahydromethanopterin:glycine hydroxymethyltransferase (EC 2.1.2.-, 2.1.2.1), encoded by ssb:SSUBM407_1041.
- Glycerone-phosphate + Glyceraldehyde3-phosphate <-> D-fructose-1,6-bisphosphate in the cytosol. Fructose-Bisphosphate Aldolase, Putative (EC 4.1.2.13), encoded by ssb:SSUBM407_0302.
- ATP + D-fructose-6-phosphate <-> ADP + H+ + D-fructose-1,6-bisphosphate in the cytosol. Phosphofructokinase (EC 2.7.1.11), encoded by ssb:SSUBM407_1320.
- 7,8-didemethyl-8-hydroxy-5-deazariboflavin + lactyl-(2)-diphospho-(5')-guanosine -> 10-[(2S,3S,4R)-5-{[(1S)-1-carboxylatoethyl phosphonato]oxy}-2,3,4-trihydroxypentyl]-8-hydroxy- 2,4-dioxo-2H,3H,4H,10H-pyrimido[4,5-b]quinolin-3-ide + H+ + GMP in the cytosol. (2S)-Lactyl-2-Diphospho-5'-Guanosine:7,8-Didemethyl-8-Hydroxy-5-Deazariboflavin Lactylphosphotransferase (EC 2.7.8.28), encoded by mla:Mlab_0152.

Genes: pgi:PG_0425, ssb:SSUBM407_1041, ssb:SSUBM407_0302, mla:Mlab_0152, ssb:SSUBM407_1320, mhi:Mhar_0798